Phosphonate and phosphinate metabolism - Bacillus thuringiensis YWC2-8
KEGG pathway bthy00440
Organism: Bacillus thuringiensis YWC2-8 (Prokaryotes > Bacteria > Bacilli > Bacillus)
Genes are placed on KEGG's reference pathway by orthology. The organism may not use every step.
Only part of this genome's gene assignments is listed here.
Class: Metabolism > Metabolism of other amino acids

Reactions
* Phosphonoacetaldehyde => Acetaldehyde. Phosphonoacetaldehyde + H2O <=> Acetaldehyde + Orthophosphate (R00747, EC 3.11.1.1). Catalysed by phosphonoacetaldehyde hydrolase: AQ980_23190.
